# Biosynthesis of secondary metabolites - Talaromyces marneffei (part 3 of 3)
KEGG pathway tmf01110
Organism: Talaromyces marneffei (Eukaryotes > Fungi > Ascomycetes > Eurotiomycetes)
Derived from the reference map by orthology, which does not show that the pathway is active here.

[Further reactions]
- sn-Glycerol 3-phosphate <=> 1-Acyl-sn-glycerol 3-phosphate. sn-Glycerol 3-phosphate + Acyl-CoA <=> 1-Acyl-sn-glycerol 3-phosphate + CoA (R00851, EC 2.3.1.15). Catalysed by glycerol-3-phosphate O-acyltransferase / dihydroxyacetone phosphate acyltransferase: EYB26_000609, EYB26_005356.
- D-Ribulose 5-phosphate <=> D-Xylulose 5-phosphate (R01529, EC 5.1.3.1). Catalysed by ribulose-phosphate 3-epimerase: EYB26_008734.
- 4-Hydroxy-3-polyprenylbenzoate <=> 3,4-Dihydroxy-5-polyprenylbenzoate. 4-Hydroxy-3-polyprenylbenzoate + 2 Reduced [2Fe-2S] ferredoxin + Oxygen + 2 H+ <=> 3,4-Dihydroxy-5-polyprenylbenzoate + 2 Oxidized [2Fe-2S] ferredoxin + H2O (R08770, EC 1.14.15.45). Catalysed by 4-hydroxy-3-polyprenylbenzoate 5-hydroxylase / 2-methoxy-6-polyprenylphenol 4-hydroxylase: EYB26_005185.
- 3,4-Dihydroxy-5-polyprenylbenzoate <=> 3-Methoxy-4-hydroxy-5-polyprenylbenzoate. 3,4-Dihydroxy-5-polyprenylbenzoate + S-Adenosyl-L-methionine <=> 3-Methoxy-4-hydroxy-5-polyprenylbenzoate + S-Adenosyl-L-homocysteine (R08771, EC 2.1.1.114). Catalysed by polyprenyldihydroxybenzoate methyltransferase / 3-demethylubiquinol 3-O-methyltransferase: EYB26_005231.
- 3-Methoxy-4-hydroxy-5-polyprenylbenzoate <=> 2-Polyprenyl-6-methoxyphenol. 3-Methoxy-4-hydroxy-5-polyprenylbenzoate <=> 2-Polyprenyl-6-methoxyphenol + CO2 (R08772, EC 4.1.1.130). Catalysed by 4-hydroxy-3-methoxy-5-polyprenylbenzoate decarboxylase: EYB26_008960.
- 2-Polyprenyl-6-methoxyphenol <=> 2-Polyprenyl-6-methoxy-1,4-benzoquinone. 2-Polyprenyl-6-methoxyphenol + Oxygen <=> 2-Polyprenyl-6-methoxy-1,4-benzoquinone + H2O (R08773, EC 1.14.13.-). Catalysed by 4-hydroxy-3-polyprenylbenzoate 5-hydroxylase / 2-methoxy-6-polyprenylphenol 4-hydroxylase: EYB26_005185.
- 2-Polyprenyl-6-methoxy-1,4-benzoquinone <=> 2-Polyprenyl-3-methyl-6-methoxy-1,4-benzoquinone. 2-Polyprenyl-6-methoxy-1,4-benzoquinone + S-Adenosyl-L-methionine <=> 2-Polyprenyl-3-methyl-6-methoxy-1,4-benzoquinone + S-Adenosyl-L-homocysteine (R08774). Catalysed by 2-methoxy-6-polyprenyl-1,4-benzoquinol methylase: EYB26_005828.
- 2-Polyprenyl-3-methyl-6-methoxy-1,4-benzoquinone <=> 2-Polyprenyl-3-methyl-5-hydroxy-6-methoxy-1,4-benzoquinone. 2-Polyprenyl-3-methyl-6-methoxy-1,4-benzoquinone + Reduced acceptor + Oxygen <=> 2-Polyprenyl-3-methyl-5-hydroxy-6-methoxy-1,4-benzoquinone + Acceptor + H2O (R08775, EC 1.14.13.-). Catalysed by 3-demethoxyubiquinol 3-hydroxylase: EYB26_005011.
- 2-Polyprenyl-3-methyl-5-hydroxy-6-methoxy-1,4-benzoquinone <=> Ubiquinone. 2-Polyprenyl-3-methyl-5-hydroxy-6-methoxy-1,4-benzoquinone + S-Adenosyl-L-methionine <=> Ubiquinone + S-Adenosyl-L-homocysteine (R08781, EC 2.1.1.64). Catalysed by polyprenyldihydroxybenzoate methyltransferase / 3-demethylubiquinol 3-O-methyltransferase: EYB26_005231.
- D-Fructose 6-phosphate <=> D-Fructose 1,6-bisphosphate. ATP + D-Fructose 6-phosphate <=> ADP + D-Fructose 1,6-bisphosphate (R00756, EC 2.7.1.11). Catalysed by 6-phosphofructokinase 1: EYB26_009250.
- D-Fructose 1,6-bisphosphate <=> Glycerone phosphate + D-Glyceraldehyde 3-phosphate (R01068, EC 4.1.2.13). Catalysed by fructose-bisphosphate aldolase, class II: EYB26_000570.
- D-Glyceraldehyde 3-phosphate <=> Glycerone phosphate (R01015, EC 5.3.1.1). Catalysed by triosephosphate isomerase (TIM): EYB26_001873, EYB26_003549.
- D-Glyceraldehyde 3-phosphate <=> 3-Phospho-D-glyceroyl phosphate. D-Glyceraldehyde 3-phosphate + Orthophosphate + NAD+ <=> 3-Phospho-D-glyceroyl phosphate + NADH + H+ (R01061, EC 1.2.1.12). Catalysed by glyceraldehyde 3-phosphate dehydrogenase (phosphorylating): EYB26_005170.
- D-Glyceraldehyde 3-phosphate + D-Fructose 6-phosphate <=> D-Erythrose 4-phosphate + D-Xylulose 5-phosphate. D-Fructose 6-phosphate + D-Glyceraldehyde 3-phosphate <=> D-Erythrose 4-phosphate + D-Xylulose 5-phosphate (R01067, EC 2.2.1.1). Catalysed by transketolase: EYB26_002892.
- D-Glyceraldehyde 3-phosphate + Sedoheptulose 7-phosphate <=> D-Xylulose 5-phosphate + D-Ribose 5-phosphate. Sedoheptulose 7-phosphate + D-Glyceraldehyde 3-phosphate <=> D-Ribose 5-phosphate + D-Xylulose 5-phosphate (R01641, EC 2.2.1.1). Catalysed by transketolase: EYB26_002892.
- D-Ribose 5-phosphate <=> 5-Phospho-alpha-D-ribose 1-diphosphate. ATP + D-Ribose 5-phosphate <=> AMP + 5-Phospho-alpha-D-ribose 1-diphosphate (R01049, EC 2.7.6.1). Catalysed by ribose-phosphate pyrophosphokinase: EYB26_000423, EYB26_005277, EYB26_007389, EYB26_008592.
- D-Ribose 5-phosphate <=> D-Ribulose 5-phosphate (R01056, EC 5.3.1.6). Catalysed by ribose 5-phosphate isomerase A: EYB26_002037; ribose 5-phosphate isomerase B: EYB26_003550.
- D-Glyceraldehyde 3-phosphate + Sedoheptulose 7-phosphate <=> D-Erythrose 4-phosphate + D-Fructose 6-phosphate. Sedoheptulose 7-phosphate + D-Glyceraldehyde 3-phosphate <=> D-Erythrose 4-phosphate + D-Fructose 6-phosphate (R08575, EC 2.2.1.2). Catalysed by transaldolase: EYB26_003984.
- D-Fructose 6-phosphate <=> D-Fructose 1,6-bisphosphate. D-Fructose 1,6-bisphosphate + H2O <=> D-Fructose 6-phosphate + Orthophosphate (R00762, EC 3.1.3.11). Catalysed by fructose-1,6-bisphosphatase I: EYB26_005350.
- L-2-Aminoadipate <=> 2-Oxoadipate. L-2-Aminoadipate + 2-Oxoglutarate <=> 2-Oxoadipate + L-Glutamate (R01939, EC 2.6.1.39). Catalysed by aromatic amino acid aminotransferase I / 2-aminoadipate transaminase: EYB26_001982.
- 2-Oxoadipate <=> Glutaryl-CoA. 2-Oxoadipate + CoA + NAD+ <=> Glutaryl-CoA + CO2 + NADH + H+ (R01933, EC 1.2.1.-). Catalysed by dihydrolipoyl dehydrogenase: EYB26_004808; 2-oxoglutarate dehydrogenase E2 component (dihydrolipoamide succinyltransferase): EYB26_009123.
- Glutaryl-CoA <=> Crotonoyl-CoA. Glutaryl-CoA + Electron-transferring flavoprotein <=> Crotonoyl-CoA + Reduced electron-transferring flavoprotein + CO2 (R02488, EC 1.3.8.6). Catalysed by glutaryl-CoA dehydrogenase: EYB26_009014.
- L-2-Aminoadipate <=> L-2-Aminoadipate adenylate. L-2-Aminoadipate + ATP <=> L-2-Aminoadipate adenylate + Diphosphate (R03098, EC 1.2.1.95). Catalysed by L-2-aminoadipate reductase: EYB26_000537.
- L-2-Aminoadipate adenylate <=> alpha-Aminoadipoyl-S-acyl enzyme. L-2-Aminoadipate adenylate + Holo-Lys2 <=> alpha-Aminoadipoyl-S-acyl enzyme + AMP (R04863, EC 1.2.1.95). Catalysed by L-2-aminoadipate reductase: EYB26_000537.
- alpha-Aminoadipoyl-S-acyl enzyme <=> L-2-Aminoadipate 6-semialdehyde. alpha-Aminoadipoyl-S-acyl enzyme + NADPH + H+ <=> L-2-Aminoadipate 6-semialdehyde + Holo-Lys2 + NADP+ (R04390, EC 1.2.1.95). Catalysed by L-2-aminoadipate reductase: EYB26_000537.
- N6-(L-1,3-Dicarboxypropyl)-L-lysine <=> L-Lysine. N6-(L-1,3-Dicarboxypropyl)-L-lysine + NAD+ + H2O <=> L-Lysine + 2-Oxoglutarate + NADH + H+ (R00715, EC 1.5.1.7). Catalysed by saccharopine dehydrogenase (NAD+, L-lysine forming): EYB26_000569.
- L-2-Aminoadipate 6-semialdehyde <=> N6-(L-1,3-Dicarboxypropyl)-L-lysine. N6-(L-1,3-Dicarboxypropyl)-L-lysine + NADP+ + H2O <=> L-Glutamate + L-2-Aminoadipate 6-semialdehyde + NADPH + H+ (R02315, EC 1.5.1.10). Catalysed by saccharopine dehydrogenase (NADP+, L-glutamate forming): EYB26_005353.
- Cephalosporin C <=> (7R)-7-(5-Carboxy-5-oxopentanoyl)aminocephalosporinate. Cephalosporin C + H2O + Oxygen <=> (7R)-7-(5-Carboxy-5-oxopentanoyl)aminocephalosporinate + Ammonia + Hydrogen peroxide (R07400, EC 1.4.3.3). Catalysed by D-amino-acid oxidase: EYB26_001732, EYB26_003706, EYB26_004870, EYB26_008112.
- S-Adenosyl-L-methionine <=> S-Adenosylmethioninamine. S-Adenosyl-L-methionine + H+ <=> S-Adenosylmethioninamine + CO2 (R00178, EC 4.1.1.50). Catalysed by S-adenosylmethionine decarboxylase: EYB26_004325.
- L-Arginine <=> Urea + L-Ornithine. L-Arginine + H2O <=> L-Ornithine + Urea (R00551, EC 3.5.3.1). Catalysed by arginase: EYB26_000382.
- Urea <=> Urea-1-carboxylate. ATP + Urea + HCO3- <=> ADP + Orthophosphate + Urea-1-carboxylate (R00774, EC 6.3.4.6). Catalysed by urea/guanidine carboxylase: EYB26_008437.
- Prephenate <=> 3-(4-Hydroxyphenyl)pyruvate. Prephenate + NADP+ <=> 3-(4-Hydroxyphenyl)pyruvate + CO2 + NADPH + H+ (R01730, EC 1.3.1.13). Catalysed by prephenate dehydrogenase (NADP+): EYB26_003500.
- Isocitrate <=> 2-Oxoglutarate. Isocitrate + NAD+ <=> 2-Oxoglutarate + CO2 + NADH + H+ (R00709, EC 1.1.1.41). Catalysed by isocitrate dehydrogenase (NAD+): EYB26_002971, EYB26_003366.
- Isocitrate <=> Oxalosuccinate. Isocitrate + NADP+ <=> Oxalosuccinate + NADPH + H+ (R01899, EC 1.1.1.42). Catalysed by isocitrate dehydrogenase: EYB26_009775.
- Oxalosuccinate <=> 2-Oxoglutarate. Oxalosuccinate <=> 2-Oxoglutarate + CO2 (R00268, EC 1.1.1.42). Catalysed by isocitrate dehydrogenase: EYB26_009775.
- (S)-Malate <=> Fumarate. (S)-Malate <=> Fumarate + H2O (R01082, EC 4.2.1.2). Catalysed by fumarate hydratase, class II: EYB26_000291.
- D-Glucose 1-phosphate <=> ADP-glucose. ADP-glucose + H2O <=> AMP + D-Glucose 1-phosphate (R00951, EC 3.6.1.21). Catalysed by ADP-sugar diphosphatase: EYB26_004418.
- D-Glucose 1-phosphate <=> alpha-D-Glucose 6-phosphate (R00959, EC 5.4.2.2). Catalysed by phosphoglucomutase: EYB26_000179, EYB26_004807.
- alpha-D-Glucose 6-phosphate <=> beta-D-Glucose 6-phosphate (R02739, EC 5.1.3.15, 5.3.1.9). Catalysed by glucose-6-phosphate 1-epimerase: EYB26_008017; glucose-6-phosphate isomerase: EYB26_004763.
- beta-D-Glucose 6-phosphate <=> D-Glucono-1,5-lactone 6-phosphate. beta-D-Glucose 6-phosphate + NADP+ <=> D-Glucono-1,5-lactone 6-phosphate + NADPH + H+ (R02736, EC 1.1.1.363, 1.1.1.49). Catalysed by glucose-6-phosphate 1-dehydrogenase: EYB26_009807.
- D-Glucono-1,5-lactone 6-phosphate <=> 6-Phospho-D-gluconate. D-Glucono-1,5-lactone 6-phosphate + H2O <=> 6-Phospho-D-gluconate (R02035, EC 3.1.1.31). Catalysed by 6-phosphogluconolactonase: EYB26_008554.
- 6-Phospho-D-gluconate <=> D-Ribulose 5-phosphate. 6-Phospho-D-gluconate + NADP+ <=> D-Ribulose 5-phosphate + CO2 + NADPH + H+ (R01528, EC 1.1.1.44). Catalysed by 6-phosphogluconate dehydrogenase: EYB26_002621, EYB26_005896.
- 6-Phospho-D-gluconate <=> D-Ribulose 5-phosphate. 6-Phospho-D-gluconate + NAD+ <=> D-Ribulose 5-phosphate + CO2 + NADH + H+ (R10221, EC 1.1.1.343). Catalysed by 6-phosphogluconate dehydrogenase: EYB26_002621, EYB26_005896.
- beta-D-Glucose 6-phosphate <=> D-Glucono-1,5-lactone 6-phosphate. beta-D-Glucose 6-phosphate + NAD+ <=> D-Glucono-1,5-lactone 6-phosphate + NADH + H+ (R10907, EC 1.1.1.363). Catalysed by glucose-6-phosphate 1-dehydrogenase: EYB26_009807.
- alpha-D-Glucose 6-phosphate <=> beta-D-Fructose 6-phosphate (R02740, EC 5.3.1.9). Catalysed by glucose-6-phosphate isomerase: EYB26_004763.
- alpha-D-Glucose 6-phosphate <=> D-Fructose 6-phosphate (R13199, EC 5.3.1.9). Catalysed by glucose-6-phosphate isomerase: EYB26_004763.
- D-Glucose 1-phosphate <=> D-Glucose 6-phosphate (R08639, EC 5.4.2.2). Catalysed by phosphoglucomutase: EYB26_000179, EYB26_004807.
- D-Glucose 6-phosphate <=> D-Glucose. ATP + D-Glucose <=> ADP + D-Glucose 6-phosphate (R00299, EC 2.7.1.1). Catalysed by hexokinase: EYB26_000234, EYB26_000312, EYB26_001345, EYB26_002848, EYB26_005540.
- D-Glucono-1,5-lactone <=> D-Gluconic acid. D-Glucono-1,5-lactone + H2O <=> D-Gluconic acid (R01519, EC 3.1.1.17). Catalysed by gluconolactonase: EYB26_007780.
- D-Gluconic acid <=> 6-Phospho-D-gluconate. ATP + D-Gluconic acid <=> ADP + 6-Phospho-D-gluconate (R01737, EC 2.7.1.12). Catalysed by gluconokinase: EYB26_005422.
- D-Glucose 6-phosphate <=> D-Fructose 6-phosphate (R00771, EC 5.3.1.9). Catalysed by glucose-6-phosphate isomerase: EYB26_004763.
- D-Glucose 6-phosphate <=> 1D-myo-Inositol 3-phosphate (R07324, EC 5.5.1.4). Catalysed by myo-inositol-1-phosphate synthase: EYB26_000657, EYB26_001753.
- 1D-myo-Inositol 3-phosphate <=> myo-Inositol. 1D-myo-Inositol 3-phosphate + H2O <=> myo-Inositol + Orthophosphate (R01187, EC 3.1.3.25). Catalysed by myo-inositol-1(or 4)-monophosphatase: EYB26_002843, EYB26_009143.
- myo-Inositol <=> 2,4,6/3,5-Pentahydroxycyclohexanone. myo-Inositol + NAD+ <=> 2,4,6/3,5-Pentahydroxycyclohexanone + NADH + H+ (R01183, EC 1.1.1.18). Catalysed by myo-inositol 2-dehydrogenase / D-chiro-inositol 1-dehydrogenase: EYB26_001743.
- Starch <=> D-Glucose 1-phosphate. Starch + Orthophosphate <=> Amylose + D-Glucose 1-phosphate (R02111, EC 2.4.1.1). Catalysed by glycogen phosphorylase: EYB26_002953; glycogen debranching enzyme: EYB26_004946.
- Starch <=> Maltose + Dextrin. Starch <=> Dextrin + Maltose (R02112, EC 3.2.1.1). Catalysed by alpha-amylase: EYB26_002491, EYB26_002665, EYB26_006863, EYB26_007864.
- Maltodextrin <=> Maltose. Maltodextrin + H2O <=> Maltose (R11262, EC 3.2.1.1). Catalysed by alpha-amylase: EYB26_002491, EYB26_002665, EYB26_006863, EYB26_007864.
- alpha,alpha-Trehalose <=> D-Glucose. alpha,alpha-Trehalose + H2O <=> 2 D-Glucose (R00010, EC 3.2.1.28). Catalysed by alpha,alpha-trehalase: EYB26_004090.
- L-Homoserine <=> O-Succinyl-L-homoserine. Succinyl-CoA + L-Homoserine <=> CoA + O-Succinyl-L-homoserine (R01777, EC 2.3.1.46). Catalysed by homoserine O-acetyltransferase/O-succinyltransferase: EYB26_002193.
- O-Succinyl-L-homoserine <=> Succinate + L-Cystathionine. O-Succinyl-L-homoserine + L-Cysteine <=> L-Cystathionine + Succinate (R03260, EC 2.5.1.48). Catalysed by cystathionine gamma-synthase: EYB26_004452, EYB26_007564, EYB26_009118.
- Succinate <=> Succinyl-CoA. GTP + Succinate + CoA <=> GDP + Orthophosphate + Succinyl-CoA (R00432, EC 6.2.1.4). Catalysed by succinyl-CoA synthetase alpha subunit: EYB26_004541, EYB26_005469; succinyl-CoA synthetase beta subunit: EYB26_004628.
- Succinate <=> Succinyl-CoA. ITP + Succinate + CoA <=> IDP + Orthophosphate + Succinyl-CoA (R00727, EC 6.2.1.4). Catalysed by succinyl-CoA synthetase alpha subunit: EYB26_004541, EYB26_005469; succinyl-CoA synthetase beta subunit: EYB26_004628.
- Succinate <=> Fumarate. Quinone + Succinate <=> Hydroquinone + Fumarate (R02164, EC 1.3.5.1). Catalysed by succinate dehydrogenase (ubiquinone) flavoprotein subunit: EYB26_004355, EYB26_009824; succinate dehydrogenase (ubiquinone) iron-sulfur subunit: EYB26_004954; succinate dehydrogenase (ubiquinone) cytochrome b560 subunit: EYB26_003674, EYB26_004365; succinate dehydrogenase (ubiquinone) membrane anchor subunit: EYB26_002738.
- L-Threonine <=> Glycine. L-Threonine <=> Glycine + Acetaldehyde (R00751, EC 4.1.2.48). Catalysed by threonine aldolase: EYB26_003421, EYB26_006413.
- L-Threonine <=> 2-Oxobutanoate. L-Threonine <=> 2-Oxobutanoate + Ammonia (R00996, EC 4.3.1.19). Catalysed by threonine dehydratase: EYB26_007079, EYB26_009942; L-serine/L-threonine ammonia-lyase: EYB26_000862, EYB26_007108.
- Fe-coproporphyrin III <=> Coproporphyrin III. Fe-coproporphyrin III + 2 H+ <=> Coproporphyrin III + Fe2+ (R11329, EC 4.99.1.9). Catalysed by protoporphyrin/coproporphyrin ferrochelatase: EYB26_002250.
- Aminofructose 6-phosphate <=> Iminoerythrose 4-phosphate. Aminofructose 6-phosphate + D-Ribose 5-phosphate <=> Iminoerythrose 4-phosphate + Sedoheptulose 7-phosphate (R06590, EC 2.2.1.1). Catalysed by transketolase: EYB26_002892.
- Cadaverine <=> 5-Aminopentanal. Cadaverine + H2O + Oxygen <=> 5-Aminopentanal + Ammonia + Hydrogen peroxide (R06740, EC 1.4.3.21). Catalysed by primary-amine oxidase: EYB26_002225, EYB26_002386, EYB26_003070, EYB26_004810, EYB26_005549, EYB26_009454, EYB26_009845.
- AMP <=> ADP. ADP + H2O <=> AMP + Orthophosphate (R00122, EC 3.6.1.5). Catalysed by Golgi apyrase: EYB26_001802.
- AMP <=> ADP. ATP + AMP <=> 2 ADP (R00127, EC 2.7.4.3). Catalysed by adenylate kinase: EYB26_006938; adenylate kinase: EYB26_004669.
- AMP <=> IMP. AMP + H2O <=> IMP + Ammonia (R00181, EC 3.5.4.6). Catalysed by AMP deaminase: EYB26_007634.
- IMP <=> 1-(5'-Phosphoribosyl)-5-formamido-4-imidazolecarboxamide. IMP + H2O <=> 1-(5'-Phosphoribosyl)-5-formamido-4-imidazolecarboxamide (R01127, EC 3.5.4.10). Catalysed by phosphoribosylaminoimidazolecarboxamide formyltransferase / IMP cyclohydrolase: EYB26_007124.
- IMP <=> Xanthosine 5'-phosphate. IMP + NAD+ + H2O <=> Xanthosine 5'-phosphate + NADH + H+ (R01130, EC 1.1.1.205). Catalysed by IMP dehydrogenase: EYB26_003444.
- Xanthosine <=> Xanthine. Xanthosine + Orthophosphate <=> Xanthine + alpha-D-Ribose 1-phosphate (R02297, EC 2.4.2.1). Catalysed by purine-nucleoside phosphorylase: EYB26_009622.
- AMP <=> ADP. Nucleoside triphosphate + AMP <=> NDP + ADP (R00333, EC 2.7.4.10). Catalysed by nucleoside-triphosphate--adenylate kinase: EYB26_008347.
- Sulfate <=> Adenylyl sulfate. ATP + Sulfate <=> Diphosphate + Adenylyl sulfate (R00529, EC 2.7.7.4). Catalysed by sulfate adenylyltransferase: EYB26_008941.
- L-Asparagine <=> L-Aspartate. ATP + L-Aspartate + L-Glutamine + H2O <=> AMP + Diphosphate + L-Asparagine + L-Glutamate (R00578, EC 6.3.5.4). Catalysed by asparagine synthase (glutamine-hydrolysing): EYB26_001199.
- N-Acetylornithine <=> L-Ornithine. N-Acetylornithine + H2O <=> Acetate + L-Ornithine (R00669, EC 3.5.1.16). Catalysed by acetylornithine deacetylase: EYB26_007158.
- Ethanol <=> Acetaldehyde. Ethanol + NADP+ <=> Acetaldehyde + NADPH + H+ (R00746, EC 1.1.1.2). Catalysed by alcohol dehydrogenase (NADP+): EYB26_000845, EYB26_003182, EYB26_003588, EYB26_009581.
- Ethanol <=> Acetaldehyde. Ethanol + NAD+ <=> Acetaldehyde + NADH + H+ (R00754, EC 1.1.1.1). Catalysed by S-(hydroxymethyl)glutathione dehydrogenase / alcohol dehydrogenase: EYB26_000658, EYB26_002709; alcohol dehydrogenase, propanol-preferring: EYB26_003593, EYB26_005575, EYB26_008195, EYB26_008794, EYB26_009405.
- 5-Phosphoribosylamine <=> 5-Phospho-alpha-D-ribose 1-diphosphate. 5-Phosphoribosylamine + Diphosphate + L-Glutamate <=> L-Glutamine + 5-Phospho-alpha-D-ribose 1-diphosphate + H2O (R01072, EC 2.4.2.14). Catalysed by amidophosphoribosyltransferase: EYB26_009780.
- L-Leucine <=> 4-Methyl-2-oxopentanoate. L-Leucine + 2-Oxoglutarate <=> 4-Methyl-2-oxopentanoate + L-Glutamate (R01090, EC 2.6.1.42). Catalysed by branched-chain amino acid aminotransferase: EYB26_001202, EYB26_004070, EYB26_005028, EYB26_009381.
- Butanoyl-CoA <=> Crotonoyl-CoA. Butanoyl-CoA + FAD <=> FADH2 + Crotonoyl-CoA (R01175, EC 1.3.8.7). Catalysed by acyl-CoA dehydrogenase: EYB26_004491, EYB26_005889; short-chain 2-methylacyl-CoA dehydrogenase: EYB26_006052.
- alpha-D-Glucose <=> beta-D-Glucose (R01602, EC 5.1.3.3). Catalysed by aldose 1-epimerase: EYB26_000408, EYB26_009058.
- beta-D-Glucose <=> beta-D-Glucose 6-phosphate. ATP + beta-D-Glucose <=> ADP + beta-D-Glucose 6-phosphate (R01600, EC 2.7.1.1). Catalysed by hexokinase: EYB26_000234, EYB26_000312, EYB26_001345, EYB26_002848, EYB26_005540.
- Apo-[acyl-carrier protein] <=> Acyl-carrier protein. CoA + Apo-[acyl-carrier protein] <=> Adenosine 3',5'-bisphosphate + Acyl-carrier protein (R01625, EC 2.7.8.7). Catalysed by holo-[acyl-carrier protein] synthase: EYB26_004575.
- alpha-D-Glucose <=> alpha-D-Glucose 6-phosphate. ATP + alpha-D-Glucose <=> ADP + alpha-D-Glucose 6-phosphate (R01786, EC 2.7.1.1). Catalysed by hexokinase: EYB26_000234, EYB26_000312, EYB26_001345, EYB26_002848, EYB26_005540.
- Homoisocitrate <=> 2-Oxoadipate. Homoisocitrate + NAD+ <=> 2-Oxoadipate + CO2 + NADH + H+ (R01934, EC 1.1.1.87). Catalysed by homoisocitrate dehydrogenase: EYB26_007915.
- 2-Hexaprenyl-3-methyl-5-hydroxy-6-methoxy-1,4-benzoquinone <=> Ubiquinone-6. 2-Hexaprenyl-3-methyl-5-hydroxy-6-methoxy-1,4-benzoquinone + S-Adenosyl-L-methionine <=> Ubiquinone-6 + S-Adenosyl-L-homocysteine (R02175, EC 2.1.1.64). Catalysed by polyprenyldihydroxybenzoate methyltransferase / 3-demethylubiquinol 3-O-methyltransferase: EYB26_005231.
- N-Acetylornithine <=> N-Acetyl-L-glutamate 5-semialdehyde. N-Acetylornithine + 2-Oxoglutarate <=> N-Acetyl-L-glutamate 5-semialdehyde + L-Glutamate (R02283, EC 2.6.1.11). Catalysed by acetylornithine aminotransferase: EYB26_007294.
- Prunasin <=> Mandelonitrile. Prunasin + H2O <=> Mandelonitrile + D-Glucose (R02558, EC 3.2.1.21). Catalysed by beta-glucosidase: EYB26_006071, EYB26_007968; beta-glucosidase: EYB26_000903, EYB26_002102, EYB26_002210, EYB26_002647, EYB26_004290, EYB26_006672, EYB26_007058, EYB26_009962.
- Prunasin <=> Amygdalin. Prunasin + D-Glucose <=> Amygdalin + H2O (R02985, EC 3.2.1.21). Catalysed by beta-glucosidase: EYB26_006071, EYB26_007968; beta-glucosidase: EYB26_000903, EYB26_002102, EYB26_002210, EYB26_002647, EYB26_004290, EYB26_006672, EYB26_007058, EYB26_009962.
- (S)-3-Hydroxybutanoyl-CoA <=> Crotonoyl-CoA. (S)-3-Hydroxybutanoyl-CoA <=> Crotonoyl-CoA + H2O (R03026, EC 4.2.1.17). Catalysed by enoyl-CoA hydratase: EYB26_003503.
- (S)-2-Methylbutanoyl-CoA <=> 2-Methylbut-2-enoyl-CoA. (S)-2-Methylbutanoyl-CoA + Acceptor <=> 2-Methylbut-2-enoyl-CoA + Reduced acceptor (R03172, EC 1.3.8.5, 1.3.8.7). Catalysed by acyl-CoA dehydrogenase: EYB26_004491, EYB26_005889; short-chain 2-methylacyl-CoA dehydrogenase: EYB26_006052.
- Links (S)-2-Methylbutanoyl-CoA and CoA. (S)-2-Methylbutanoyl-CoA + Enzyme N6-(dihydrolipoyl)lysine <=> CoA + [Dihydrolipoyllysine-residue (2-methylpropanoyl)transferase] S-(2-methylbutanoyl)dihydrolipoyllysine (R03174, EC 2.3.1.168). Catalysed by 2-oxoisovalerate dehydrogenase E2 component (dihydrolipoyl transacylase): EYB26_005421.
- 5-Phosphoribosylamine <=> 5'-Phosphoribosylglycinamide. ATP + 5-Phosphoribosylamine + Glycine <=> ADP + Orthophosphate + 5'-Phosphoribosylglycinamide (R04144, EC 6.3.4.13). Catalysed by phosphoribosylamine--glycine ligase / phosphoribosylformylglycinamidine cyclo-ligase: EYB26_009715.
- 5'-Phosphoribosylglycinamide <=> 5'-Phosphoribosyl-N-formylglycinamide. 10-Formyltetrahydrofolate + 5'-Phosphoribosylglycinamide <=> Tetrahydrofolate + 5'-Phosphoribosyl-N-formylglycinamide (R04325, EC 2.1.2.2). Catalysed by phosphoribosylglycinamide formyltransferase: EYB26_003514.
- 2-(Formamido)-N1-(5'-phosphoribosyl)acetamidine <=> Aminoimidazole ribotide. ATP + 2-(Formamido)-N1-(5'-phosphoribosyl)acetamidine <=> ADP + Orthophosphate + Aminoimidazole ribotide (R04208, EC 6.3.3.1). Catalysed by phosphoribosylamine--glycine ligase / phosphoribosylformylglycinamidine cyclo-ligase: EYB26_009715.
- 1-(5-Phospho-D-ribosyl)-5-amino-4-imidazolecarboxylate <=> Aminoimidazole ribotide. 1-(5-Phospho-D-ribosyl)-5-amino-4-imidazolecarboxylate <=> Aminoimidazole ribotide + CO2 (R04209, EC 4.1.1.21). Catalysed by phosphoribosylaminoimidazole carboxylase: EYB26_005226.
- 1-(5-Phospho-D-ribosyl)-5-amino-4-imidazolecarboxylate <=> 1-(5'-Phosphoribosyl)-5-amino-4-(N-succinocarboxamide)-imidazole. ATP + 1-(5-Phospho-D-ribosyl)-5-amino-4-imidazolecarboxylate + L-Aspartate <=> ADP + Orthophosphate + 1-(5'-Phosphoribosyl)-5-amino-4-(N-succinocarboxamide)-imidazole (R04591, EC 6.3.2.6). Catalysed by phosphoribosylaminoimidazole-succinocarboxamide synthase: EYB26_009000.
- 1-(5'-Phosphoribosyl)-5-amino-4-(N-succinocarboxamide)-imidazole <=> 1-(5'-Phosphoribosyl)-5-amino-4-imidazolecarboxamide. 1-(5'-Phosphoribosyl)-5-amino-4-(N-succinocarboxamide)-imidazole <=> Fumarate + 1-(5'-Phosphoribosyl)-5-amino-4-imidazolecarboxamide (R04559, EC 4.3.2.2). Catalysed by adenylosuccinate lyase: EYB26_007342.
- 1-(5'-Phosphoribosyl)-5-amino-4-imidazolecarboxamide <=> 1-(5'-Phosphoribosyl)-5-formamido-4-imidazolecarboxamide. 10-Formyltetrahydrofolate + 1-(5'-Phosphoribosyl)-5-amino-4-imidazolecarboxamide <=> Tetrahydrofolate + 1-(5'-Phosphoribosyl)-5-formamido-4-imidazolecarboxamide (R04560, EC 2.1.2.3). Catalysed by phosphoribosylaminoimidazolecarboxamide formyltransferase / IMP cyclohydrolase: EYB26_007124.
- (2S,3S)-3-Hydroxy-2-methylbutanoyl-CoA <=> 2-Methylbut-2-enoyl-CoA. (2S,3S)-3-Hydroxy-2-methylbutanoyl-CoA <=> 2-Methylbut-2-enoyl-CoA + H2O (R04204, EC 4.2.1.17). Catalysed by enoyl-CoA hydratase: EYB26_003503.
- Homoisocitrate <=> (Z)-But-1-ene-1,2,4-tricarboxylate. Homoisocitrate <=> (Z)-But-1-ene-1,2,4-tricarboxylate + H2O (R04371, EC 4.2.1.36). Catalysed by homoaconitate hydratase: EYB26_009661.
- Lathosterol <=> 7-Dehydrocholesterol. Lathosterol + 2 Ferrocytochrome b5 + Oxygen + 2 H+ <=> 7-Dehydrocholesterol + 2 Ferricytochrome b5 + 2 H2O (R07215, EC 1.14.19.20). Catalysed by Delta7-sterol 5-desaturase: EYB26_007177, EYB26_009632.
- 1,7-Dimethylxanthine <=> 1,7-Dimethyluric acid. 1,7-Dimethylxanthine + Oxygen + H2O <=> 1,7-Dimethyluric acid + Hydrogen peroxide (R07977, EC 1.17.3.2). Catalysed by xanthine dehydrogenase/oxidase: EYB26_005287.
- Very-long-chain (3R)-3-hydroxyacyl-CoA <=> Very-long-chain 3-oxoacyl-CoA. Very-long-chain (3R)-3-hydroxyacyl-CoA + NADP+ <=> Very-long-chain 3-oxoacyl-CoA + NADPH + H+ (R10826, EC 1.1.1.330). Catalysed by 17beta-estradiol 17-dehydrogenase / very-long-chain 3-oxoacyl-CoA reductase: EYB26_003622.
- Very-long-chain (3R)-3-hydroxyacyl-CoA <=> Very-long-chain trans-2,3-dehydroacyl-CoA. Very-long-chain (3R)-3-hydroxyacyl-CoA <=> Very-long-chain trans-2,3-dehydroacyl-CoA + H2O (R10827, EC 4.2.1.134). Catalysed by very-long-chain (3R)-3-hydroxyacyl-CoA dehydratase: EYB26_006881.
- Very-long-chain trans-2,3-dehydroacyl-CoA <=> Very-long-chain acyl-CoA. Very-long-chain acyl-CoA + NADP+ <=> Very-long-chain trans-2,3-dehydroacyl-CoA + NADPH + H+ (R10828, EC 1.3.1.93). Catalysed by very-long-chain enoyl-CoA reductase: EYB26_005275.
- UDP-glucose <=> D-Glucose 1-phosphate. UTP + D-Glucose 1-phosphate <=> Diphosphate + UDP-glucose (R00289, EC 2.7.7.9). Catalysed by UTP--glucose-1-phosphate uridylyltransferase: EYB26_000083.
- UDP-glucose <=> Amylose. UDP-glucose + Amylose <=> UDP + Amylose (R00292, EC 2.4.1.11). Catalysed by glycogen synthase: EYB26_004149.
- D-Fructose <=> D-Fructose 6-phosphate. ATP + D-Fructose <=> ADP + D-Fructose 6-phosphate (R00760, EC 2.7.1.1). Catalysed by hexokinase: EYB26_000234, EYB26_000312, EYB26_001345, EYB26_002848, EYB26_005540.
- Sucrose <=> D-Fructose. Sucrose + H2O <=> D-Fructose + D-Glucose (R00801, EC 3.2.1.20). Catalysed by alpha-glucosidase: EYB26_000046, EYB26_006601, EYB26_009307.
- UDP-glucose <=> alpha,alpha'-Trehalose 6-phosphate. UDP-glucose + alpha-D-Glucose 6-phosphate <=> UDP + alpha,alpha'-Trehalose 6-phosphate (R02737, EC 2.4.1.15). Catalysed by trehalose 6-phosphate synthase: EYB26_003951, EYB26_007943, EYB26_009228; trehalose 6-phosphate synthase/phosphatase: EYB26_009090.
- alpha,alpha'-Trehalose 6-phosphate <=> alpha,alpha-Trehalose. alpha,alpha'-Trehalose 6-phosphate + H2O <=> alpha,alpha-Trehalose + Orthophosphate (R02778, EC 3.1.3.12). Catalysed by trehalose 6-phosphate synthase/phosphatase: EYB26_009090.
- (S)-3-Methyl-2-oxopentanoic acid + Enzyme N6-(lipoyl)lysine <=> [Dihydrolipoyllysine-residue (2-methylpropanoyl)transferase] S-(2-methylbutanoyl)dihydrolipoyllysine + CO2 (R04225, EC 1.2.4.4). Catalysed by 2-oxoisovalerate dehydrogenase E1 component subunit alpha: EYB26_002634; 2-oxoisovalerate dehydrogenase E1 component subunit beta: EYB26_001646.
- Episterol + 2 Ferrocytochrome b5 + Oxygen + 2 H+ <=> 5,7,24(28)-Ergostatrienol + 2 Ferricytochrome b5 + 2 H2O (R07505). Catalysed by Delta7-sterol 5-desaturase: EYB26_007177, EYB26_009632.
- Enzyme N6-(dihydrolipoyl)lysine + NAD+ <=> Enzyme N6-(lipoyl)lysine + NADH + H+ (R07618, EC 1.8.1.4). Catalysed by dihydrolipoyl dehydrogenase: EYB26_004808.

[Other genes on the map]
- EYB26_000781: uncharacterized protein [K01568; EC 4.1.1.1]
- EYB26_002404: uncharacterized protein [K01568; EC 4.1.1.1]
- EYB26_003829: uncharacterized protein [K01568; EC 4.1.1.1]
- EYB26_007562: uncharacterized protein [K19200]
- EYB26_003811: uncharacterized protein [K20247; EC 4.4.1.36]
- EYB26_004916: uncharacterized protein [K20247; EC 4.4.1.36]
- EYB26_007942: uncharacterized protein [K22337]

[Modules complete in this genome]
- Valine/isoleucine biosynthesis, pyruvate => valine / 2-oxobutanoate => isoleucine (M00019)
- Shikimate pathway, phosphoenolpyruvate + erythrose-4P => chorismate (M00022)
- Tryptophan biosynthesis, chorismate => tryptophan (M00023)
- Phenylalanine biosynthesis, chorismate => phenylpyruvate => phenylalanine (M00024)
- C10-C20 isoprenoid biosynthesis, non-plant eukaryotes (M00367)
- Histidine biosynthesis, PRPP => histidine (M00026)
- Glyoxylate cycle (M00012)
- Threonine biosynthesis, aspartate => homoserine => threonine (M00018)
- C5 isoprenoid biosynthesis, mevalonate pathway (M00095)
- Leucine biosynthesis, 2-oxoisovalerate => 2-oxoisocaproate (M00432)
- Heme biosynthesis, animals and fungi, glycine => heme (M00868)
- Ergothioneine biosynthesis, fungi, histidine => ergothioneine (M01061)
- Ferricrocin biosynthesis, ornithine => ferricrocin (M01070)
- Fusarinine C biosynthesis, ornithine => fusarinine C (M01071)

[Related pathways]
- Glycolysis / Gluconeogenesis; Citrate cycle (TCA cycle); Pentose phosphate pathway; Ascorbate and aldarate metabolism; Steroid biosynthesis; Ubiquinone and other terpenoid-quinone biosynthesis; Arginine biosynthesis; Purine metabolism; Caffeine metabolism; Alanine, aspartate and glutamate metabolism; Aflatoxin biosynthesis; Glycine, serine and threonine metabolism; Monobactam biosynthesis; Cysteine and methionine metabolism; Valine, leucine and isoleucine degradation; Valine, leucine and isoleucine biosynthesis; Lysine biosynthesis; Penicillin and cephalosporin biosynthesis; Carbapenem biosynthesis; Histidine metabolism; Tryptophan metabolism; Phenylalanine, tyrosine and tryptophan biosynthesis; Staurosporine biosynthesis; Phosphonate and phosphinate metabolism; Cyanoamino acid metabolism; Starch and sucrose metabolism; Glycerophospholipid metabolism; alpha-Linolenic acid metabolism; Glyoxylate and dicarboxylate metabolism; Butanoate metabolism; Riboflavin metabolism; Pantothenate and CoA biosynthesis; Porphyrin metabolism; Terpenoid backbone biosynthesis; Sesquiterpenoid and triterpenoid biosynthesis; Biosynthesis of various plant secondary metabolites
